One subsystem of Path2Models BMID000000140354, a genome-scale metabolic model of Streptomyces cattleya (strain ATCC 35852 / DSM 46488 / JCM 4925 / NBRC 14057 / NRRL 8057): 4 reactions and 14 genes.
The model assigns no subsystems; reactions are grouped by the KEGG pathway of their KEGG reaction, so a group may be only a fragment of its pathway. Arrows are two-way because the pipeline did not curate directions.

1. Acetyl-CoA:acetyl-CoA C-acetyltransferase, EC 2.3.1.16, 2.3.1.9
   CoA + acetoacetyl-CoA(4-) ⇌ 2 acetyl-CoA(4-)  (intracellular)
   Genes: SCAT_0751 or SCAT_1443 or SCAT_2098 or SCAT_3467 or SCAT_4217 or SCAT_5102 or SCAT_5622 or SCAT_p1291

2. (S)-3-hydroxy-3-methylglutaryl-CoA acetoacetate-lyase (acetyl-CoA-forming), EC 4.1.3.4
   acetoacetate + acetyl-CoA(4-) ⇌ (3S)-3-hydroxy-3-methylglutaryl-CoA(5-)  (intracellular)
   Genes: SCAT_1856 or MetaCyc_GJCM_1864_MONOMER

3. (R)-3-Hydroxybutanoate:NAD+ oxidoreductase, EC 1.1.1.30
   (R)-3-hydroxybutanoate + NAD(+) ⇌ H(+) + NADH(2-) + acetoacetate  (intracellular)
   Genes: SCAT_5671 or MetaCyc_GJCM_5720_MONOMER

4. Acetoacetate carboxy-lyase (acetone-forming), EC 4.1.1.4
   H(+) + acetoacetate ⇌ CO(2) + acetone  (intracellular)
   Genes: SCAT_p0752 or SCAT_p1328

Subsystem: Synthesis and degradation of ketone bodies